Vitamin B6 metabolism in Corynebacterium kroppenstedtii
Subsystem of 161879.0 (lanl/friendlyNets), a genome-scale metabolic model of Corynebacterium kroppenstedtii. It holds 3 reactions and 4 genes.
The model file names no subsystems; reactions are grouped by the subsystem or pathway that their identifiers have in BiGG, VMH, KEGG or MetaCyc, so a group may be only a fragment of its pathway.

1. O-Phospho-4-hydroxy-L-threonine phospho-lyase (adding water) (rxn03446_c0), EC 4.2.3.1
   4-(Phosphonooxy)-threonine + H2O -> 4-Hydroxy-L-threonine + Phosphate  (cytosol)
   Genes: QRQ64864.1

2. Pyridoxal 5-phosphate synthase (rxn05144_c0)
   L-Glutamine + Glyceraldehyde3-phosphate + D-Ribulose5-phosphate -> Pyridoxal phosphate + 3 H2O + Phosphate + L-Glutamate + H+  (cytosol)
   Genes: QRQ64588.1 or QRQ66084.1

3. O-Phospho-4-hydroxy-L-threonine:2-oxoglutarate aminotransferase (rxn03445_c0), EC 2.6.1.52
   2-Oxoglutarate + 4-(Phosphonooxy)-threonine <-> 2-Oxo-3-hydroxy-4-phosphobutanoate + L-Glutamate  (cytosol)
   Genes: QRQ65120.1

Genes: QRQ64864.1, QRQ64588.1, QRQ66084.1, QRQ65120.1